Lysine biosynthesis - Sphingomonas sp. gentR
KEGG pathway spge00300
Organism: Sphingomonas sp. gentR
Genes are placed on KEGG's reference pathway by orthology. The organism may not use every step.
Only part of this genome's gene assignments is listed here.
Class: Metabolism > Amino acid metabolism

## Reactions
- (2S,4S)-4-Hydroxy-2,3,4,5-tetrahydrodipicolinate => 2,3,4,5-Tetrahydrodipicolinate. 2,3,4,5-Tetrahydrodipicolinate + NAD+ + H2O <=> (2S,4S)-4-Hydroxy-2,3,4,5-tetrahydrodipicolinate + NADH + H+ (R04198, EC 1.17.1.8). Catalysed by 4-hydroxy-tetrahydrodipicolinate reductase: dapB (V3I01_13625).
- (2S,4S)-4-Hydroxy-2,3,4,5-tetrahydrodipicolinate => 2,3,4,5-Tetrahydrodipicolinate. 2,3,4,5-Tetrahydrodipicolinate + NADP+ + H2O <=> (2S,4S)-4-Hydroxy-2,3,4,5-tetrahydrodipicolinate + NADPH + H+ (R04199, EC 1.17.1.8). Catalysed by 4-hydroxy-tetrahydrodipicolinate reductase: dapB.
- 2,3,4,5-Tetrahydrodipicolinate => N-Succinyl-2-L-amino-6-oxoheptanedioate. Succinyl-CoA + 2,3,4,5-Tetrahydrodipicolinate + H2O <=> CoA + N-Succinyl-2-L-amino-6-oxoheptanedioate (R04365, EC 2.3.1.117). Catalysed by 2,3,4,5-tetrahydropyridine-2,6-dicarboxylate N-succinyltransferase: dapD (V3I01_01530).
